phytol degradation in an organism or community that the file does not name
Subsystem of filtered-Reactions.tbl (DriesClose/Validation-PaRMMoSaHN), a genome-scale metabolic model of an organism or community that the file does not name. It holds 17 reactions and 5 genes.

1. Ethanol:NAD+ oxidoreductase (rxn00543_c0), EC 1.1.1.1
   NAD + Ethanol ⇌ H+ + NADH + Acetaldehyde  (cytosol)
   Genes: MAHDIM_12250

2. Glycerol:NAD+ oxidoreductase (rxn00763_c0), EC 1.1.1.1
   NAD + Glycerol ⇌ H+ + NADH + D-Glyceraldehyde  (cytosol)
   Genes: MAHDIM_01965 or MAHDIM_02315 or MAHDIM_07010 or MAHDIM_10890 or MAHDIM_12250

3. Retinol:NAD+ oxidoreductase (rxn01530_c0), EC 1.1.1.1
   NAD + Retinol ⇌ H+ + NADH + Retinal  (cytosol)
   Genes: MAHDIM_12250

4. Propane-1,3-diol:NAD+ 1-oxidoreductase (rxn01710_c0), EC 1.1.1.1
   H+ + NADH + Propanal ⇌ NAD + Optal  (cytosol)
   Genes: MAHDIM_12250

5. Phenylethylalcohol:NAD+ oxidoreductase (rxn01902_c0), EC 1.1.1.1
   NAD + 2-phenylethanol ⇌ H+ + NADH + alpha-Tolualdehyde  (cytosol)
   Genes: MAHDIM_12250

6. 4-Hydroxyphenylethanol:NAD+ oxidoreductase (rxn02996_c0), EC 1.1.1.1
   NAD + Tyrosol ⇌ H+ + NADH + 4-Hydroxyphenylacetaldehyde  (cytosol)
   Genes: MAHDIM_12250

7. rxn03282 (rxn03282_c0), EC 1.1.1.1
   NAD + 5beta-Cholestane-3alpha,7alpha,26-triol ⇌ H+ + NADH + 3alpha,7alpha-Dihydroxy-5beta-cholestan-26-al  (cytosol)
   Genes: MAHDIM_12250

8. 3,4-Dihydroxyphenylethyleneglycol:NAD+ oxidoreductase (rxn03333_c0), EC 1.1.1.1
   NAD + 3,4-Dihydroxyphenylethyleneglycol ⇌ H+ + NADH + 3,4-Dihydroxymandelaldehyde  (cytosol)
   Genes: MAHDIM_12250

9. 3-Methylbutanol:NAD(P) oxidoreductase (rxn03955_c0), EC 1.1.1.1
   NAD + Isoamyl alcohol ⇌ H+ + NADH + 3-Methylbutanal  (cytosol)
   Genes: MAHDIM_12250

10. 1-hydroxymethylnaphthalene:NAD+ oxidoreductase (rxn04726_c0), EC 1.1.1.1
   NAD + 1-Naphthalenemethanol ⇌ H+ + NADH + 1-Naphthaldehyde  (cytosol)
   Genes: MAHDIM_12250

11. (2-naphthyl)methanol:NAD+ oxidoreductase (rxn04736_c0), EC 1.1.1.1
   NAD + (2-Naphthyl)methanol ⇌ H+ + NADH + 2-Naphthaldehyde  (cytosol)
   Genes: MAHDIM_12250

12. Trichloroethanol:NAD+ oxidoreductase (rxn04908_c0), EC 1.1.1.1
   H+ + NADH + Chloral hydrate → H2O + NAD + Trichloroethanol  (cytosol)
   Genes: MAHDIM_12250

13. alcophosphamide:NAD+ oxidoreductase (rxn11809_c0), EC 1.1.1.1
   H+ + NADH + Aldophosphamide ⇌ NAD + Alcophosphamide  (cytosol)
   Genes: MAHDIM_12250

14. 2-phenyl-1,3-propanediol monocarbamate:NAD+ oxidoreductase (rxn11834_c0), EC 1.1.1.1
   NAD + 2-Phenyl-1,3-propanediol monocarbamate ⇌ H+ + NADH + 3-Carbamoyl-2-phenylpropionaldehyde  (cytosol)
   Genes: MAHDIM_12250

15. 4-hydroxy-5-phenyltetrahydro-1,3-oxazin-2-one:NAD+ oxidoreductase (rxn11838_c0), EC 1.1.1.1
   NAD + 4-Hydroxy-5-phenyltetrahydro-1,3-oxazin-2-one ⇌ H+ + NADH + 5-Phenyl-1,3-oxazinane-2,4-dione  (cytosol)
   Genes: MAHDIM_12250

16. trans-3-Chloro-2-propene-1-ol:NAD+ oxidoreductase (rxn14054_c0), EC 1.1.1.1
   NAD + trans-3-Chloro-2-propene-1-ol ⇌ H+ + NADH + 3-Chloroallyl aldehyde  (cytosol)
   Genes: MAHDIM_12250

17. cis-3-Chloro-2-propene-1-ol:NAD+ oxidoreductase (rxn14089_c0), EC 1.1.1.1
   NAD + cis-3-Chloro-2-propene-1-ol ⇌ H+ + NADH + cis-3-Chloroallyl aldehyde  (cytosol)
   Genes: MAHDIM_12250